LF_bin_17_pep (JianfengLiu1/Biohydrogen_GEMs_iMeta): genome-scale metabolic model of an organism or community that the file does not name
File LF_bin_17_pep.xml in the GitHub repository JianfengLiu1/Biohydrogen_GEMs_iMeta.

The model has 1020 reactions, 775 metabolites and 335 genes. Metabolites by compartment: cytosol 551, extracellular space 125, periplasm 99.
The model file names no subsystems; reactions are grouped by the subsystem or pathway that their identifiers have in BiGG, VMH, KEGG or MetaCyc, so a group may be only a fragment of its pathway.

Subsystems (reactions, genes):
- Reactions with no subsystem: 132, 6
- Cofactor and Prosthetic Group Biosynthesis: 82, 57
- Transport: 73, 29
- Glycerophospholipid metabolism: 70, 8
- Nucleotide Salvage Pathway: 63, 29
- Transport, Inner Membrane: 60, 17
- Cell Envelope Biosynthesis: 37, 18
- Amino Acid Metabolism: 34, 6
- Alternate Carbon Metabolism: 23, 23
- Arginine and proline metabolism: 22, 17
- Membrane Lipid Metabolism: 20, 7
- Transport, Outer Membrane Porin: 19, 0
- Transport, extracellular: 18, 3
- Glycolysis / Gluconeogenesis: 17, 17
- Tyrosine, Tryptophan, and Phenylalanine Metabolism: 17, 18
- Threonine and Lysine Metabolism: 17, 12
- Purine and Pyrimidine Biosynthesis: 16, 13
- Inorganic Ion Transport and Metabolism: 15, 3
- Murein Recycling: 13, 4
- Histidine metabolism: 10, 6
- Murein Biosynthesis: 10, 6
- Folate Metabolism: 9, 7
- Purine metabolism: 8, 5
- Pyruvate metabolism: 7, 3
- Amino acids and related molecules: 7, 4
- Alanine and Aspartate Metabolism: 7, 7
- Oxidative Phosphorylation: 7, 4
- Nucleotide Metabolism: 7, 4
- Fatty Acid Metabolism: 7, 0
- Pentose phosphate pathway: 7, 6
- Butanoate metabolism: 6, 6
- Valine, leucine, and isoleucine metabolism: 6, 3
- Lysine metabolism: 6, 1
- Transport, Outer Membrane: 6, 0
- Glycine and Serine Metabolism: 6, 4
- Metabolite Repair: 6, 1
- Exchange and demand reactions: 5, 0
- Methionine Metabolism: 5, 4
- Fructose and mannose metabolism: 5, 4
- Glutamate metabolism: 5, 8
- Cysteine Metabolism: 4, 4
- Citric Acid Cycle: 4, 7
- Galactose metabolism: 4, 3
- Folate biosynthesis: 4, 3
- Fatty acid synthesis: 4, 4
- Glyoxylate and dicarboxylate metabolism: 4, 2
- Cofactor and Prosthetic Group Metabolism: 4, 3
- PHAs Metabolism: 4, 0
- Riboflavin metabolism: 3, 3
- Vitamins and Cofactor Biosynthesis: 3, 2
- Vitamin B12 and protoheme metabolism: 3, 2
- Central Metabolism: 3, 3
- Propanoate metabolism: 3, 2
- Pyrimidine metabolism: 3, 2
- Valine, leucine and isoleucine degradation: 3, 2
- Fatty acid activation: 3, 2
- Energy Metabolism: 3, 4
- Stickland Reaction: 3, 1
- Anaplerotic Reactions: 3, 2
- ATP-driven transport: 3, 10
- Secondary transporters: 2, 0
- Selenoamino acid metabolism: 2, 1
- Phenylalanine, tyrosine and tryptophan biosynthesis: 2, 2
- Aromatic Compound degradation: 2, 0
- ROS Detoxification: 2, 1
- Redox Metabolism: 2, 1
- Oxidoreduction of electron transfer metabolites: 2, 4
- Fatty Acid Degradation: 2, 2
- Cholesterol metabolism: 2, 1
- Terpenoid backbone biosynthesis: 2, 1
- Mannitol Metabolism: 2, 0
- NAD Metabolism: 2, 2
- Nitrogen metabolism: 2, 2
- Biomass and maintenance functions: 2, 2
- Cell Wall/Membrane/Envelope Metabolism: 2, 2
- Pantothenate and CoA biosynthesis: 1, 1
- Methylglyoxal Metabolism: 1, 0
- Alternate Carbon, Butanediol Metabolism: 1, 3
- Vitamins & Cofactor Biosynthesis: 1, 0
- IMP Biosynthesis: 1, 1
- Nicotinate and nicotinamide metabolism: 1, 1
- Starch and sucrose metabolism: 1, 0
- Glycine, serine and threonine metabolism: 1, 0
- Transport, solvent extrusion: 1, 1
- Methane metabolism: 1, 3
- Sulfur metabolism: 1, 0
- Iron uptake and metabolism: 1, 0
- TCA cycle: 1, 1
- Glyoxylate Metabolism: 1, 0
- Carbohydrate Metabolism: 1, 0
- Teichoic acid biosynthesis: 1, 1
- Transport of unknown mechanism: 1, 0
- Lipids: 1, 4
- Fatty acid elongation: 1, 3
- Respiratory chain: 1, 0
- Cysteine and methionine metabolism: 1, 0
- Lipid Metabolism: 1, 1
- Ubiquinone and other terpenoid-quinone biosynthesis: 1, 0
- Photorespiration/Glyoxylate Degredation: 1, 0
- Vitamin B6 metabolism: 1, 0
- CoA Biosynthesis: 1, 1
- Alanine, aspartate and glutamate metabolism: 1, 1
- Thiamine metabolism: 1, 1
- PEP-dependent transporter: 1, 0
- Aminosugar metabolism: 1, 0
- Amino sugar and nucleotide sugar metabolism: 1, 1
- Channel-type facilitator: 1, 1

Biomass reaction Biomass reaction: 0.000223 10-Formyltetrahydrofolate + 0.513689 L-Alanine + 0.000223 S-Adenosyl-L-methionine + 0.295792 L-Arginine + 0.241055 L-Asparagine + 0.241055 L-Aspartate + 54.1248 ATP + 0.005205 Calcium + 0.005205 Chloride + 0.000576 Coenzyme A + 0.0001 Co2+ + 0.133508 CTP + 0.000709 Copper + 0.09158 L-Cysteine + 0.026166 DATP + 0.027017 DCTP + 0.027017 DGTP + 0.026166 DTTP + 0.000223 Flavin adenine dinucleotide oxidized + 0.006715 Fe2+ + 0.007808 Iron (Fe3+) + 0.26316 L-Glutamine + 0.26316 L-Glutamate + 0.612638 Glycine + 0.215096 GTP + 48.6015 H2O + 0.094738 L-Histidine + 0.290529 L-Isoleucine + 0.195193 Potassium + 0.450531 L-Leucine + 0.343161 L-Lysine + 0.153686 L-Methionine + 0.008675 Magnesium + 0.000223 5,10-Methylenetetrahydrofolate + 0.000691 Manganese + 0.0001 Menaquinol 8 + 0.001831 Nicotinamide adenine dinucleotide + 0.000447 Nicotinamide adenine dinucleotide phosphate + 0.185265 L-Phenylalanine + 0.221055 L-Proline + 0.000223 Pyridoxal 5'-phosphate + 0.000223 Riboflavin C17H20N4O6 + 0.215792 L-Serine + 0.004338 Sulfate + 0.000223 5,6,7,8-Tetrahydrofolate + 0.000223 Thiamine diphosphate + 0.253687 L-Threonine + 0.056843 L-Tryptophan + 0.137896 L-Tyrosine + 0.1 Undecaprenyl-diphospho-N-acetylmuramoyl-(N-acetylglucosamine)-L-ala-D-glu-meso-2,6-diaminopimeloyl-D-ala-D-ala + 0.144104 UTP + 0.423162 L-Valine + 0.000341 Zinc => 53.95 ADP + 53.95 H+ + 53.9457 Phosphate + 0.773903 Diphosphate